Fatty acid elongation in Mycobacterium canettii CIPT 140070008
Subsystem of Path2Models BMID000000142729, a genome-scale metabolic model of Mycobacterium canettii CIPT 140070008. It holds 14 reactions and 34 genes.
The model assigns no subsystems; reactions are grouped by the KEGG pathway of their KEGG reaction, so a group may be only a fragment of its pathway. Arrows are two-way because the pipeline did not curate directions.

- CoA + 3-oxohexanoyl-CoA <-> acetyl-CoA(4-) + butanoyl-CoA in the intracellular. butanoyl-CoA:acetyl-CoA C-butanoyltransferase (EC 2.3.1.155, 2.3.1.16, 2.3.1.9), encoded by BN43_10275 or BN43_20310 or BN43_20381 or BN43_30127 or BN43_30420 or BN43_31008 or BN43_90016 or BN43_90044 or BN43_90054.
- H(+) + NADH(2-) + 3-oxohexanoyl-CoA <-> (S)-3-hydroxyhexanoyl-CoA + NAD(+) in the intracellular. (S)-hydroxyhexanoyl-CoA:NAD+ oxidoreductase (EC 1.1.1.211, 1.1.1.35), encoded by BN43_20311.
- H2O + trans-hex-2-enoyl-CoA <-> (S)-3-hydroxyhexanoyl-CoA in the intracellular. (S)-Hydroxyhexanoyl-CoA hydro-lyase (EC 4.2.1.-, 4.2.1.17, 4.2.1.74), encoded by BN43_10250 or BN43_10494 or BN43_20054 or BN43_20101 or BN43_20103 or BN43_20311 or BN43_20365 or BN43_20451 or BN43_30123 or BN43_30124 or BN43_30204 or BN43_30205 or BN43_30584 or BN43_31086 or BN43_40149 or BN43_40351 or BN43_40521 or BN43_60020 or BN43_70030 or BN43_90009 or BN43_90048 or BN43_90285.
- H(+) + NADH(2-) + 3-oxooctanoyl-CoA <-> (S)-3-hydroxyoctanoyl-CoA + NAD(+) in the intracellular. (S)-hydroxyoctanoyl-CoA:NAD+ oxidoreductase (EC 1.1.1.211, 1.1.1.35), encoded by BN43_20311.
- H2O + trans-oct-2-enoyl-CoA <-> (S)-3-hydroxyoctanoyl-CoA in the intracellular. (S)-Hydroxyoctanoyl-CoA hydro-lyase (EC 4.2.1.17, 4.2.1.74), encoded by BN43_10250 or BN43_10494 or BN43_20054 or BN43_20101 or BN43_20103 or BN43_20311 or BN43_20365 or BN43_20451 or BN43_30123 or BN43_30124 or BN43_30204 or BN43_30205 or BN43_30584 or BN43_31086 or BN43_40149 or BN43_40351 or BN43_40521 or BN43_60020 or BN43_70030 or BN43_90009 or BN43_90048 or BN43_90285.
- H(+) + NADH(2-) + 3-oxodecanoyl-CoA <-> (S)-3-hydroxydecanoyl-CoA + NAD(+) in the intracellular. (S)-hydroxydecanoyl-CoA:NAD+ oxidoreductase (EC 1.1.1.211, 1.1.1.35), encoded by BN43_20311.
- H2O + trans-dec-2-enoyl-CoA <-> (S)-3-hydroxydecanoyl-CoA in the intracellular. (S)-Hydroxydecanoyl-CoA hydro-lyase (EC 4.2.1.17, 4.2.1.74), encoded by BN43_10250 or BN43_10494 or BN43_20054 or BN43_20101 or BN43_20103 or BN43_20311 or BN43_20365 or BN43_20451 or BN43_30123 or BN43_30124 or BN43_30204 or BN43_30205 or BN43_30584 or BN43_31086 or BN43_40149 or BN43_40351 or BN43_40521 or BN43_60020 or BN43_70030 or BN43_90009 or BN43_90048 or BN43_90285.
- H(+) + NADH(2-) + 3-oxolauroyl-CoA <-> (S)-3-hydroxylauroyl-CoA + NAD(+) in the intracellular. (S)-3-hydroxydodecanoyl-CoA:NAD+ oxidoreductase (EC 1.1.1.211, 1.1.1.35), encoded by BN43_20311.
- H2O + trans-dodec-2-enoyl-CoA(4-) <-> (S)-3-hydroxylauroyl-CoA in the intracellular. (S)-3-Hydroxydodecanoyl-CoA hydro-lyase (EC 4.2.1.17, 4.2.1.74), encoded by BN43_10250 or BN43_10494 or BN43_20054 or BN43_20101 or BN43_20103 or BN43_20311 or BN43_20365 or BN43_20451 or BN43_30123 or BN43_30124 or BN43_30204 or BN43_30205 or BN43_30584 or BN43_31086 or BN43_40149 or BN43_40351 or BN43_40521 or BN43_60020 or BN43_70030 or BN43_90009 or BN43_90048 or BN43_90285.
- H(+) + NADH(2-) + 3-oxotetradecanoyl-CoA <-> (S)-3-hydroxytetradecanoyl-CoA + NAD(+) in the intracellular. (S)-3-Hydroxytetradecanoyl-CoA:NAD+ oxidoreductase (EC 1.1.1.211, 1.1.1.35), encoded by BN43_20311.
- H2O + trans-tetradec-2-enoyl-CoA <-> (S)-3-hydroxytetradecanoyl-CoA in the intracellular. (S)-3-Hydroxytetradecanoyl-CoA hydro-lyase (EC 4.2.1.17, 4.2.1.74), encoded by BN43_10250 or BN43_10494 or BN43_20054 or BN43_20101 or BN43_20103 or BN43_20311 or BN43_20365 or BN43_20451 or BN43_30123 or BN43_30124 or BN43_30204 or BN43_30205 or BN43_30584 or BN43_31086 or BN43_40149 or BN43_40351 or BN43_40521 or BN43_60020 or BN43_70030 or BN43_90009 or BN43_90048 or BN43_90285.
- H(+) + NADH(2-) + 3-oxopalmitoyl-CoA(4-) <-> NAD(+) + (S)-3-hydroxypalmitoyl-CoA in the intracellular. (S)-3-Hydroxyhexadecanoyl-CoA:NAD+ oxidoreductase (EC 1.1.1.211, 1.1.1.35), encoded by BN43_20311.
- H2O + (E)-hexadec-2-enoyl-CoA <-> (S)-3-hydroxypalmitoyl-CoA in the intracellular. (S)-3-Hydroxyhexadecanoyl-CoA hydro-lyase (EC 4.2.1.17, 4.2.1.74), encoded by BN43_10250 or BN43_10494 or BN43_20054 or BN43_20101 or BN43_20103 or BN43_20311 or BN43_20365 or BN43_20451 or BN43_30123 or BN43_30124 or BN43_30204 or BN43_30205 or BN43_30584 or BN43_31086 or BN43_40149 or BN43_40351 or BN43_40521 or BN43_60020 or BN43_70030 or BN43_90009 or BN43_90048 or BN43_90285.
- H2O + palmitoyl-CoA <-> H(+) + palmitate + CoA in the intracellular. Palmitoyl-CoA hydrolase (EC 3.1.2.2, 3.1.2.22), encoded by BN43_30734 or BN43_40282 or BN43_31419.

Genes: BN43_10275, BN43_20310, BN43_20381, BN43_30127, BN43_30420, BN43_31008, BN43_90016, BN43_90044, BN43_90054, BN43_20311, BN43_10250, BN43_10494, BN43_20054, BN43_20101, BN43_20103, BN43_20365, BN43_20451, BN43_30123, BN43_30124, BN43_30204, BN43_30205, BN43_30584, BN43_31086, BN43_40149, BN43_40351, BN43_40521, BN43_60020, BN43_70030, BN43_90009, BN43_90048, BN43_90285, BN43_30734, BN43_40282, BN43_31419